One subsystem of Serratia_liquefaciens_S45_bc45_testmultiplegenomes (TheMEMOLab/SalmonMicrobialGenomeAtlas_SMGA), a genome-scale metabolic model of Serratia liquefaciens: 14 reactions and 12 genes.

1. 1-deoxy-D-xylulose 5-phosphate synthase, EC 2.2.1.7
   Glyceraldehyde 3-phosphate + H+ + Pyruvate => CO2 + 1-deoxy-D-xylulose 5-phosphate  (cytosol)
   Genes: Serratia_liquefaciens_S45_bc45__testmultiplegenomes.RAST.CDS.830 or Serratia_liquefaciens_S45_bc45__testmultiplegenomes.RAST.CDS.831

2. 1-deoxy-D-xylulose reductoisomerase, reversible
   1-deoxy-D-xylulose 5-phosphate + H+ + NADPH <=> 2-C-methyl-D-erythritol 4-phosphate + NADP+  (cytosol)
   Genes: Serratia_liquefaciens_S45_bc45__testmultiplegenomes.RAST.CDS.3025

3. 2-C-methyl-D-erythritol 4-phosphate cytidylyltransferase, EC 2.7.7.60
   2-C-methyl-D-erythritol 4-phosphate + CTP + H+ => 4-(cytidine 5-diphospho)-2-C-methyl-D-erythritol + Diphosphate  (cytosol)
   Genes: Serratia_liquefaciens_S45_bc45__testmultiplegenomes.RAST.CDS.1080 or Serratia_liquefaciens_S45_bc45__testmultiplegenomes.RAST.CDS.1079

4. 4-(cytidine 5-diphospho)-2-C-methyl-D-erythritol kinase, EC 2.7.1.148
   4-(cytidine 5-diphospho)-2-C-methyl-D-erythritol + ATP => 2-phospho-4-(cytidine 5-diphospho)-2-C-methyl-D-erythritol + ADP + H+  (cytosol)
   Genes: Serratia_liquefaciens_S45_bc45__testmultiplegenomes.RAST.CDS.5120

5. 2-C-methyl-D-erythritol 2,4-cyclodiphosphate synthase, EC 4.6.1.12
   2-phospho-4-(cytidine 5-diphospho)-2-C-methyl-D-erythritol => 2-C-methyl-D-erythritol 2,4-cyclodiphosphate + CMP  (cytosol)
   Genes: Serratia_liquefaciens_S45_bc45__testmultiplegenomes.RAST.CDS.1078

6. 2C-methyl-D-erythritol 2,4 cyclodiphosphate dehydratase
   2-C-methyl-D-erythritol 2,4-cyclodiphosphate + NADH => 1-hydroxy-2-methyl-2-(E)-butenyl 4-diphosphate + H2O + NAD+  (cytosol)

7. 1-hydroxy-2-methyl-2-(E)-butenyl 4-diphosphate reductase (dmpp), EC 1.17.1.2
   1-hydroxy-2-methyl-2-(E)-butenyl 4-diphosphate + H+ + NADH => Dimethylallyl diphosphate + H2O + NAD+  (cytosol)
   Genes: Serratia_liquefaciens_S45_bc45__testmultiplegenomes.RAST.CDS.1209

8. isopentenyl-diphosphateNAD(P)+ oxidoreductase
   1-hydroxy-2-methyl-2-(E)-butenyl 4-diphosphate + H+ + NADPH => H2O + Isopentenyl diphosphate + NADP+  (cytosol)
   Genes: Serratia_liquefaciens_S45_bc45__testmultiplegenomes.RAST.CDS.1209

9. geranylgeranyltranstransferase, EC 2.5.1.81
   2-trans,6-trans,10-trans-geranylgeranyl diphosphate(3-) + Isopentenyl diphosphate => all-trans-Pentaprenyl diphosphate + Diphosphate  (cytosol)
   Genes: Serratia_liquefaciens_S45_bc45__testmultiplegenomes.RAST.CDS.1511 or Serratia_liquefaciens_S45_bc45__testmultiplegenomes.RAST.CDS.1512

10. trans-pentaprenyltranstransferase, EC 2.5.1.-
   Isopentenyl diphosphate + all-trans-Pentaprenyl diphosphate => all-trans-Hexaprenyl diphosphate + Diphosphate  (cytosol)
   Genes: Serratia_liquefaciens_S45_bc45__testmultiplegenomes.RAST.CDS.1511 or Serratia_liquefaciens_S45_bc45__testmultiplegenomes.RAST.CDS.1512

11. trans-hexaprenyltranstransferase, EC 2.5.1.-
   all-trans-Hexaprenyl diphosphate + Isopentenyl diphosphate => all-trans-Heptaprenyl diphosphate + Diphosphate  (cytosol)
   Genes: Serratia_liquefaciens_S45_bc45__testmultiplegenomes.RAST.CDS.1511 or Serratia_liquefaciens_S45_bc45__testmultiplegenomes.RAST.CDS.1512

12. di-trans,poly-cis-Decaprenyl-diphosphate:isopentenyl-diphosphate
   7 Isopentenyl diphosphate + trans,trans,cis-Geranylgeranyl diphosphate => 7 Diphosphate + Undecaprenyl diphosphate  (cytosol)

13. 1-Deoxy-D-xylulose kinase, EC 2.7.1
   ATP + 1-deoxy-D-xylulose => ADP + 1-deoxy-D-xylulose 5-phosphate + H+  (cytosol)
   Genes: Serratia_liquefaciens_S45_bc45__testmultiplegenomes.RAST.CDS.1825

14. solanesyl-diphosphate:4-hydroxybenzoate nonaprenyltransferase
   4-hydroxybenzoate + all-trans-Nonaprenyl diphosphate; solanesyl diphosphate <=> Nonaprenyl-4-hydroxybenzoate + Diphosphate  (cytosol)
   Genes: Serratia_liquefaciens_S45_bc45__testmultiplegenomes.RAST.CDS.2393

Genes: Serratia_liquefaciens_S45_bc45__testmultiplegenomes.RAST.CDS.5120, Serratia_liquefaciens_S45_bc45__testmultiplegenomes.RAST.CDS.1209, Serratia_liquefaciens_S45_bc45__testmultiplegenomes.RAST.CDS.3025, Serratia_liquefaciens_S45_bc45__testmultiplegenomes.RAST.CDS.830, Serratia_liquefaciens_S45_bc45__testmultiplegenomes.RAST.CDS.831, Serratia_liquefaciens_S45_bc45__testmultiplegenomes.RAST.CDS.1825, Serratia_liquefaciens_S45_bc45__testmultiplegenomes.RAST.CDS.1511, Serratia_liquefaciens_S45_bc45__testmultiplegenomes.RAST.CDS.1512, Serratia_liquefaciens_S45_bc45__testmultiplegenomes.RAST.CDS.1078, Serratia_liquefaciens_S45_bc45__testmultiplegenomes.RAST.CDS.1080, Serratia_liquefaciens_S45_bc45__testmultiplegenomes.RAST.CDS.1079, Serratia_liquefaciens_S45_bc45__testmultiplegenomes.RAST.CDS.2393

Subsystem: Terpenoid backbone biosynthesis